One subsystem of Path2Models BMID000000142204, a genome-scale metabolic model of Streptomyces venezuelae (strain ATCC 10712 / CBS 650.69 / DSM 40230 / JCM 4526 / NBRC 13096 / PD 04745): 7 reactions and 8 genes.
The model assigns no subsystems; reactions are grouped by the KEGG pathway of their KEGG reaction, so a group may be only a fragment of its pathway. Arrows are two-way because the pipeline did not curate directions.

reaction | equation | compartment | EC | gene rule | PMID
L-ribulose-5-phosphate 4-epimerase | D-xylulose 5-phosphate(2-) <=> L-ribulose 5-phosphate(2-) | intracellular | 5.1.3.4 | SVEN_6730 | -
D-Glucarate hydro-lyase | H2O + 5-dehydro-4-deoxy-D-glucarate(2-) <=> D-glucarate | intracellular | 4.2.1.40 | SVEN_0076 or SVEN_1291 | -
D-glucarate hydro-lyase | H2O + 2-dehydro-3-deoxy-D-glucarate(2-) <=> D-glucarate | intracellular | 4.2.1.40 | SVEN_0076 or SVEN_1291 | -
5-Dehydro-4-deoxy-D-glucarate hydro-lyase (decarboxylating) | H(+) + 5-dehydro-4-deoxy-D-glucarate(2-) <=> CO(2) + H2O + 2,5-dioxopentanoate | intracellular | 4.2.1.41 | SVEN_0077 or SVEN_1529 | -
L-Gulono-1,4-lactone lactonohydrolase | H2O + L-gulono-1,4-lactone <=> H(+) + L-gulonate | intracellular | 3.1.1.17, 3.1.1.25 | SVEN_1977 | -
UDP-glucose:NAD+ 6-oxidoreductase | H2O + UDP-D-glucose(2-) + 2 NAD(+) <=> 3 H(+) + 2 NADH(2-) + UDP-alpha-D-glucuronate(3-) | intracellular | 1.1.1.22 | SVEN_2793 | -
L-galactose:NAD+ 1-oxidoreductase | H(+) + NADH(2-) + L-galactono-1,4-lactone <=> L-galactopyranose + NAD(+) | intracellular | 1.1.1.122, 1.1.1.316 | SVEN_0070 | -

Genes: SVEN_6730, SVEN_2793, SVEN_0070, SVEN_0076, SVEN_1291, SVEN_0077, SVEN_1529, SVEN_1977

Subsystem: Ascorbate and aldarate metabolism